Metabolic pathways - Mycobacterium tuberculosis CDC1551 (part 3 of 7)
KEGG pathway mtc01100
Organism: Mycobacterium tuberculosis CDC1551 (Prokaryotes > Bacteria > Actinomycetota > Mycobacterium)
The steps and any description are KEGG's general ones. This genome's genes are matched to them by orthology.

Ornithine biosynthesis, glutamate => ornithine (module M00028, complete in this genome)
1) L-Glutamate <=> N-Acetyl-L-glutamate. Acetyl-CoA + L-Glutamate <=> CoA + N-Acetyl-L-glutamate (R00259, EC 2.3.1.1). Catalysed by amino-acid N-acetyltransferase: MT2818; glutamate N-acetyltransferase / amino-acid N-acetyltransferase: argJ (MT1691); N-acetylglutamate synthase: MT0443.
2) N-Acetyl-L-glutamate <=> N-Acetyl-L-glutamate 5-phosphate. ATP + N-Acetyl-L-glutamate <=> ADP + N-Acetyl-L-glutamate 5-phosphate (R02649, EC 2.7.2.8). Catalysed by acetylglutamate kinase: argB (MT1692).
3) N-Acetyl-L-glutamate 5-phosphate <=> N-Acetyl-L-glutamate 5-semialdehyde. N-Acetyl-L-glutamate 5-semialdehyde + Orthophosphate + NADP+ <=> N-Acetyl-L-glutamate 5-phosphate + NADPH + H+ (R03443, EC 1.2.1.38). Catalysed by N-acetyl-gamma-glutamyl-phosphate reductase: argC (MT1690).
4) N-Acetyl-L-glutamate 5-semialdehyde <=> N-Acetylornithine. N-Acetylornithine + 2-Oxoglutarate <=> N-Acetyl-L-glutamate 5-semialdehyde + L-Glutamate (R02283, EC 2.6.1.11). Catalysed by acetylornithine/N-succinyldiaminopimelate aminotransferase: argD.
5) N-Acetylornithine <=> L-Ornithine. N-Acetylornithine + L-Glutamate <=> L-Ornithine + N-Acetyl-L-glutamate (R02282, EC 2.3.1.35). Catalysed by glutamate N-acetyltransferase / amino-acid N-acetyltransferase: argJ.

Guanine ribonucleotide biosynthesis, IMP => GDP,GTP (module M00050, complete in this genome)
1) IMP <=> Xanthosine 5'-phosphate. IMP + NAD+ + H2O <=> Xanthosine 5'-phosphate + NADH + H+ (R01130, EC 1.1.1.205). Catalysed by IMP dehydrogenase: MT3518, guaB-2 (MT3519).
2) Xanthosine 5'-phosphate <=> GMP. ATP + Xanthosine 5'-phosphate + Ammonia <=> AMP + Diphosphate + GMP (R01230, EC 6.3.5.2). Catalysed by GMP synthase (glutamine-hydrolysing): guaA (MT3504). Alternatively: ATP + Xanthosine 5'-phosphate + L-Glutamine + H2O <=> AMP + Diphosphate + GMP + L-Glutamate (R01231, EC 6.3.5.2). Catalysed by GMP synthase (glutamine-hydrolysing): guaA.
3) GMP <=> GDP. ATP + GMP <=> ADP + GDP (R00332, EC 2.7.4.8). Catalysed by guanylate kinase: gmk (MT1434).
4) GDP <=> GTP. ATP + GDP <=> ADP + GTP (R00330, EC 2.7.4.6). Catalysed by nucleoside-diphosphate kinase: ndk.

Pyrimidine ribonucleotide biosynthesis, UMP => UDP/UTP,CDP/CTP (module M00052, complete in this genome)
1) UMP <=> UDP. ATP + UMP <=> ADP + UDP (R00158, EC 2.7.4.22). Catalysed by uridylate kinase: pyrH (MT2951).
2) UDP <=> UTP. ATP + UDP <=> ADP + UTP (R00156, EC 2.7.4.6). Catalysed by nucleoside-diphosphate kinase: ndk.
3) UTP <=> CTP. ATP + UTP + Ammonia <=> ADP + Orthophosphate + CTP (R00571, EC 6.3.4.2). Catalysed by CTP synthase: pyrG (MT1738). Alternatively: ATP + UTP + L-Glutamine + H2O <=> ADP + Orthophosphate + CTP + L-Glutamate (R00573, EC 6.3.4.2). Catalysed by CTP synthase: pyrG.
4) CTP <=> CDP. ATP + CDP <=> ADP + CTP (R00570, EC 2.7.4.6). Catalysed by nucleoside-diphosphate kinase: ndk.

NAD biosynthesis, aspartate => quinolinate => NAD (module M00115, complete in this genome)
1) L-Aspartate <=> Iminoaspartate. L-Aspartate + Oxygen <=> Iminoaspartate + Hydrogen peroxide (R00481, EC 1.4.3.16). Catalysed by L-aspartate oxidase: nadB (MT1631).
2) Iminoaspartate <=> Quinolinate. Quinolinate + 2 H2O + Orthophosphate <=> Iminoaspartate + Glycerone phosphate (R04292, EC 2.5.1.72). Catalysed by quinolinate synthase: nadA (MT1630).
3) Quinolinate <=> Nicotinate D-ribonucleotide. Nicotinate D-ribonucleotide + Diphosphate + CO2 <=> Quinolinate + 5-Phospho-alpha-D-ribose 1-diphosphate (R03348, EC 2.4.2.19). Catalysed by nicotinate-nucleotide pyrophosphorylase (carboxylating): nadC (MT1632).
4) Nicotinate D-ribonucleotide <=> Deamino-NAD+. ATP + Nicotinate D-ribonucleotide <=> Diphosphate + Deamino-NAD+ (R03005, EC 2.7.7.1, 2.7.7.18). Catalysed by nicotinate-nucleotide adenylyltransferase: MT2494; HTH-type transcriptional regulator, transcriptional repressor of NAD biosynthesis genes: MT0222.
5) Deamino-NAD+ <=> NAD+. ATP + Deamino-NAD+ + L-Glutamine + H2O <=> AMP + Diphosphate + NAD+ + L-Glutamate (R00257, EC 6.3.5.1). Catalysed by NAD+ synthase (glutamine-hydrolysing): MT2513.

Pantothenate biosynthesis, valine/L-aspartate => pantothenate (module M00119, complete in this genome)
1) L-Valine <=> 3-Methyl-2-oxobutanoic acid. Reaction R01214 (ilvE), as in step 5 of module M00019.
2) 3-Methyl-2-oxobutanoic acid <=> 2-Dehydropantoate. 5,10-Methylenetetrahydrofolate + 3-Methyl-2-oxobutanoic acid + H2O <=> Tetrahydrofolate + 2-Dehydropantoate (R01226, EC 2.1.2.11). Catalysed by 3-methyl-2-oxobutanoate hydroxymethyltransferase: panB (MT2284).
3) 2-Dehydropantoate <=> (R)-Pantoate. (R)-Pantoate + NADP+ <=> 2-Dehydropantoate + NADPH + H+ (R02472, EC 1.1.1.169). Catalysed by 2-dehydropantoate 2-reductase: MT2649.
4) New starting compound: L-Aspartate <=> beta-Alanine. L-Aspartate <=> beta-Alanine + CO2 (R00489, EC 4.1.1.11, 4.1.1.15). Catalysed by aspartate 1-decarboxylase: panD (MT3706.1); glutamate decarboxylase: gadB (MT3538).
5) (R)-Pantoate + beta-Alanine <=> Pantothenate. ATP + (R)-Pantoate + beta-Alanine <=> AMP + Diphosphate + Pantothenate (R02473, EC 6.3.2.1). Catalysed by pantoate--beta-alanine ligase: panC (MT3707).

Coenzyme A biosynthesis, pantothenate => CoA (module M00120, complete in this genome)
1) Pantothenate <=> D-4'-Phosphopantothenate. ATP + Pantothenate <=> ADP + D-4'-Phosphopantothenate (R03018, EC 2.7.1.33). Catalysed by type I pantothenate kinase: panK (MT1124); type III pantothenate kinase: MT3706.
2) D-4'-Phosphopantothenate <=> (R)-4'-Phosphopantothenoyl-L-cysteine. CTP + D-4'-Phosphopantothenate + L-Cysteine <=> CMP + Diphosphate + (R)-4'-Phosphopantothenoyl-L-cysteine (R04231, EC 6.3.2.5). Catalysed by phosphopantothenoylcysteine decarboxylase / phosphopantothenate---cysteine ligase: dfp (MT1436).
3) (R)-4'-Phosphopantothenoyl-L-cysteine <=> Pantetheine 4'-phosphate. (R)-4'-Phosphopantothenoyl-L-cysteine <=> Pantetheine 4'-phosphate + CO2 (R03269, EC 4.1.1.36). Catalysed by phosphopantothenoylcysteine decarboxylase / phosphopantothenate---cysteine ligase: dfp.
4) Pantetheine 4'-phosphate <=> Dephospho-CoA. ATP + Pantetheine 4'-phosphate <=> Diphosphate + Dephospho-CoA (R03035, EC 2.7.7.3). Catalysed by pantetheine-phosphate adenylyltransferase: kdtB (MT3043).
5) Dephospho-CoA <=> CoA. ATP + Dephospho-CoA <=> ADP + CoA (R00130, EC 2.7.1.24). Catalysed by dephospho-CoA kinase: MT1667.

Biotin biosynthesis, pimeloyl-ACP/CoA => biotin (module M00123, complete in this genome)
1) Pimeloyl-[acyl-carrier protein] <=> 8-Amino-7-oxononanoate. Pimeloyl-[acyl-carrier protein] + L-Alanine <=> 8-Amino-7-oxononanoate + Acyl-carrier protein + CO2 (R10124, EC 2.3.1.47). Catalysed by 8-amino-7-oxononanoate synthase: MT0037, bioF (MT1620).
2) New starting compound: Pimeloyl-CoA <=> 8-Amino-7-oxononanoate. Pimeloyl-CoA + L-Alanine <=> 8-Amino-7-oxononanoate + CoA + CO2 (R03210, EC 2.3.1.47). Catalysed by 8-amino-7-oxononanoate synthase: MT0037, bioF.
3) 8-Amino-7-oxononanoate <=> 7,8-Diaminononanoate. S-Adenosyl-L-methionine + 8-Amino-7-oxononanoate <=> S-Adenosyl-4-methylthio-2-oxobutanoate + 7,8-Diaminononanoate (R03231, EC 2.6.1.62). Catalysed by adenosylmethionine---8-amino-7-oxononanoate aminotransferase: bioA (MT1619).
4) 7,8-Diaminononanoate <=> Dethiobiotin. ATP + 7,8-Diaminononanoate + CO2 <=> ADP + Orthophosphate + Dethiobiotin (R03182, EC 6.3.3.3). Catalysed by dethiobiotin synthetase: bioD (MT1621).
5) Dethiobiotin <=> Biotin. Dethiobiotin + Sulfur donor + 2 S-Adenosyl-L-methionine + 2 e- + 2 H+ <=> Biotin + 2 L-Methionine + 2 5'-Deoxyadenosine (R01078, EC 2.8.1.6). Catalysed by biotin synthase: bioB (MT1624).

Ergothioneine biosynthesis, bacteria, histidine => ergothioneine (module M01062, complete in this genome)
1) L-Glutamate + L-Cysteine <=> gamma-L-Glutamyl-L-cysteine. ATP + L-Glutamate + L-Cysteine <=> ADP + Orthophosphate + gamma-L-Glutamyl-L-cysteine (R00894, EC 6.3.2.2). Catalysed by glutamate---cysteine ligase: MT3807; glutamate---cysteine ligase / carboxylate-amine ligase: MT0448.
2) New starting compound: L-Histidine <=> Hercynine. L-Histidine + 3 S-Adenosyl-L-methionine + H+ <=> Hercynine + 3 S-Adenosyl-L-homocysteine (R01169, EC 2.1.1.44). Catalysed by L-histidine Nalpha-methyltransferase: MT3804.
3) gamma-L-Glutamyl-L-cysteine + Hercynine <=> gamma-L-Glutamyl-S-(hercyn-2-yl)-L-cysteine S-oxide. Hercynine + gamma-L-Glutamyl-L-cysteine + Oxygen <=> gamma-L-Glutamyl-S-(hercyn-2-yl)-L-cysteine S-oxide + H2O (R11013, EC 1.14.99.50). Catalysed by gamma-glutamyl hercynylcysteine S-oxide synthase: MT3806.
4) gamma-L-Glutamyl-S-(hercyn-2-yl)-L-cysteine S-oxide <=> S-(Hercyn-2-yl)-L-cysteine S-oxide. gamma-L-Glutamyl-S-(hercyn-2-yl)-L-cysteine S-oxide + H2O <=> S-(Hercyn-2-yl)-L-cysteine S-oxide + L-Glutamate (R11021, EC 3.5.1.118). Catalysed by gamma-glutamyl hercynylcysteine S-oxide hydrolase: MT3805.
5) S-(Hercyn-2-yl)-L-cysteine S-oxide <=> Ergothioneine. S-(Hercyn-2-yl)-L-cysteine S-oxide + Reduced acceptor <=> Ergothioneine + Pyruvate + Ammonia + Acceptor (R11023, EC 4.4.1.36). Catalysed by hercynylcysteine S-oxide lyase: MT3803.

Galactofuranan biosynthesis, decaprenyl phosphate + UDP-GlcNAc (+ dTDP-Rha/UDP-Galf) => GL-5 (module M00888, complete in this genome)
1) Decaprenol phosphate + UDP-N-acetyl-D-glucosamine <=> GlcNAc-pyrophosphoryldecaprenol. UDP-N-acetyl-D-glucosamine + Decaprenol phosphate <=> UMP + GlcNAc-pyrophosphoryldecaprenol (R12075, EC 2.7.8.35). Catalysed by UDP-GlcNAc:undecaprenyl-phosphate/decaprenyl-phosphate GlcNAc-1-phosphate transferase: rfe (MT1341).
2) GlcNAc-pyrophosphoryldecaprenol + dTDP-L-rhamnose <=> Rhamnosyl-N-acetyl-glucosaminyl-decaprenyl diphosphate. dTDP-L-rhamnose + GlcNAc-pyrophosphoryldecaprenol <=> dTDP + Rhamnosyl-N-acetyl-glucosaminyl-decaprenyl diphosphate (R12077, EC 2.4.1.289). Catalysed by N-acetylglucosaminyl-diphospho-decaprenol L-rhamnosyltransferase: MT3365.
3) Rhamnosyl-N-acetyl-glucosaminyl-decaprenyl diphosphate + UDP-alpha-D-galactofuranose <=> Glycolipid 3. UDP-alpha-D-galactofuranose + Rhamnosyl-N-acetyl-glucosaminyl-decaprenyl diphosphate <=> UDP + Glycolipid 3 (R12078, EC 2.4.1.287). Catalysed by rhamnopyranosyl-N-acetylglucosaminyl-diphospho-decaprenol beta-1,3/1,4-galactofuranosyltransferase: MT3891.
4) Glycolipid 3 <=> Glycolipid 4. UDP-alpha-D-galactofuranose + Glycolipid 3 <=> UDP + Glycolipid 4 (R12079, EC 2.4.1.287). Catalysed by rhamnopyranosyl-N-acetylglucosaminyl-diphospho-decaprenol beta-1,3/1,4-galactofuranosyltransferase: MT3891.
5) Glycolipid 4 <=> Glycolipid 5. UDP-alpha-D-galactofuranose + Glycolipid 4 <=> UDP + Glycolipid 5 (R12080, EC 2.4.1.288). Catalysed by galactofuranosylgalactofuranosylrhamnosyl-N-acetylglucosaminyl-diphospho-decaprenol beta-1,5/1,6-galactofuranosyltransferase: MT3915.

GABA (gamma-Aminobutyrate) shunt (module M00027, complete in this genome)
1) L-Glutamate <=> 4-Aminobutanoate. L-Glutamate <=> 4-Aminobutanoate + CO2 (R00261, EC 4.1.1.15). Catalysed by glutamate decarboxylase: gadB.
2) 4-Aminobutanoate <=> Succinate semialdehyde. 4-Aminobutanoate + 2-Oxoglutarate <=> Succinate semialdehyde + L-Glutamate (R01648, EC 2.6.1.19). Catalysed by 4-aminobutyrate aminotransferase / (S)-3-amino-2-methylpropionate transaminase / 5-aminovalerate transaminase: gabT (MT2666).
3) Succinate semialdehyde <=> Succinate. Succinate semialdehyde + NAD+ + H2O <=> Succinate + NADH + H+ (R00713, EC 1.2.1.16). Catalysed by succinate-semialdehyde dehydrogenase / glutarate-semialdehyde dehydrogenase: gabD-1 (MT0245), gabD-2 (MT1772). Alternatively: Succinate semialdehyde + NADP+ + H2O <=> Succinate + NADPH + H+ (R00714, EC 1.2.1.16, 1.2.1.79). Catalysed by succinate-semialdehyde dehydrogenase / glutarate-semialdehyde dehydrogenase: gabD-1, gabD-2.

Adenine ribonucleotide biosynthesis, IMP => ADP,ATP (module M00049, complete in this genome)
1) IMP <=> N6-(1,2-Dicarboxyethyl)-AMP. GTP + IMP + L-Aspartate <=> GDP + Orthophosphate + N6-(1,2-Dicarboxyethyl)-AMP (R01135, EC 6.3.4.4). Catalysed by adenylosuccinate synthase: purA (MT0373).
2) N6-(1,2-Dicarboxyethyl)-AMP <=> AMP. N6-(1,2-Dicarboxyethyl)-AMP <=> Fumarate + AMP (R01083, EC 4.3.2.2). Catalysed by adenylosuccinate lyase: purB.
3) AMP <=> ADP. ATP + AMP <=> 2 ADP (R00127, EC 2.7.4.3). Catalysed by adenylate kinase: adk (MT0757).
4) ADP <=> ATP. ATP + NDP <=> ADP + Nucleoside triphosphate (R00331, EC 2.7.4.6). Catalysed by nucleoside-diphosphate kinase: ndk.

Assimilatory sulfate reduction, sulfate => H2S (module M00176, complete in this genome)
1) Sulfate <=> Adenylyl sulfate. ATP + Sulfate <=> Diphosphate + Adenylyl sulfate (R00529, EC 2.7.7.4). Catalysed by bifunctional enzyme CysN/CysC: cysN (MT1324); sulfate adenylyltransferase subunit 2: cysD (MT1323).
2) Adenylyl sulfate <=> 3'-Phosphoadenylyl sulfate. ATP + Adenylyl sulfate <=> ADP + 3'-Phosphoadenylyl sulfate (R00509, EC 2.7.1.25). Catalysed by bifunctional enzyme CysN/CysC: cysN.
3) 3'-Phosphoadenylyl sulfate <=> Sulfite. Thioredoxin + 3'-Phosphoadenylyl sulfate <=> Thioredoxin disulfide + Sulfite + Adenosine 3',5'-bisphosphate (R02021, EC 1.8.4.8). Catalysed by phosphoadenosine phosphosulfate reductase: cysH (MT2462).
4) Sulfite <=> Hydrogen sulfide. Hydrogen sulfide + 6 Oxidized ferredoxin + 3 H2O <=> Sulfite + 6 Reduced ferredoxin + 6 H+ (R00859, EC 1.8.7.1). Catalysed by sulfite reductase (ferredoxin): nirA (MT2461).

UDP-Glc biosynthesis, Glc => UDP-Glc (module M00549, complete in this genome)
1) alpha-D-Glucose <=> alpha-D-Glucose 6-phosphate. Reaction R01786 (MT0679), as in step 1 of module M00001. Alternatively: Reaction R02189 (ppgK), as in step 1 of module M00001.
2) alpha-D-Glucose 6-phosphate <=> D-Glucose 1-phosphate. D-Glucose 1-phosphate <=> alpha-D-Glucose 6-phosphate (R00959, EC 5.4.2.2). Catalysed by phosphoglucomutase: pgmA (MT3153).
3) D-Glucose 1-phosphate <=> UDP-glucose. UTP + D-Glucose 1-phosphate <=> Diphosphate + UDP-glucose (R00289, EC 2.7.7.9). Catalysed by UTP--glucose-1-phosphate uridylyltransferase: galU (MT1022).

Glycine cleavage system (module M00621, complete in this genome)
1) Glycine + Lipoylprotein <=> [Protein]-S8-aminomethyldihydrolipoyllysine + CO2 (R03425, EC 1.4.4.2). Catalysed by glycine cleavage system P protein (glycine dehydrogenase): gcvP (MT1880).
2) [Protein]-S8-aminomethyldihydrolipoyllysine + Tetrahydrofolate <=> Dihydrolipoylprotein + 5,10-Methylenetetrahydrofolate + Ammonia (R04125, EC 2.1.2.10). Catalysed by glycine cleavage system T protein (aminomethyltransferase): gcvT (MT2267).
3) Dihydrolipoylprotein <=> Lipoylprotein. Dihydrolipoylprotein + NAD+ <=> Lipoylprotein + NADH + H+ (R03815, EC 1.8.1.4). Catalysed by dihydrolipoyl dehydrogenase: lpdA-1.
4) From the substrate of step 2: Glycine + Tetrahydrofolate <=> Ammonia + 5,10-Methylenetetrahydrofolate. Glycine + Tetrahydrofolate + NAD+ <=> 5,10-Methylenetetrahydrofolate + Ammonia + CO2 + NADH + H+ (R01221, EC 1.4.1.27). Catalysed by glycine cleavage system P protein (glycine dehydrogenase): gcvP; dihydrolipoyl dehydrogenase: lpdA-1; glycine cleavage system T protein (aminomethyltransferase): gcvT; glycine cleavage system H protein: gcvH (MT1874).

Leucine biosynthesis, 2-oxoisovalerate => 2-oxoisocaproate (module M00432, complete in this genome)
1) 3-Methyl-2-oxobutanoic acid + Acetyl-CoA <=> alpha-Isopropylmalate. alpha-Isopropylmalate + CoA <=> Acetyl-CoA + 3-Methyl-2-oxobutanoic acid + H2O (R01213, EC 2.3.3.13). Catalysed by 2-isopropylmalate synthase: leuA (MT3813).
2) alpha-Isopropylmalate => (2R,3S)-3-Isopropylmalate. alpha-Isopropylmalate <=> 2-Isopropylmaleate + H2O (R03968, EC 4.2.1.33). Catalysed by 3-isopropylmalate/(R)-2-methylmalate dehydratase large subunit: leuC (MT3066); 3-isopropylmalate/(R)-2-methylmalate dehydratase small subunit: leuD (MT3065). Then: (2R,3S)-3-Isopropylmalate <=> 2-Isopropylmaleate + H2O (R04001, EC 4.2.1.33). Catalysed by 3-isopropylmalate/(R)-2-methylmalate dehydratase large subunit: leuC; 3-isopropylmalate/(R)-2-methylmalate dehydratase small subunit: leuD.
3) (2R,3S)-3-Isopropylmalate <=> 4-Methyl-2-oxopentanoate. (2R,3S)-3-Isopropylmalate + NAD+ <=> (2S)-2-Isopropyl-3-oxosuccinate + NADH + H+ (R04426, EC 1.1.1.85). Catalysed by 3-isopropylmalate dehydrogenase: leuB (MT3073). Then: 4-Methyl-2-oxopentanoate + CO2 <=> (2S)-2-Isopropyl-3-oxosuccinate (R01652). Non-enzymatic.

dTDP-L-Rha biosynthesis, Glc-1P => dTDP-L-Rha (module M00793, complete in this genome)
1) D-Glucose 1-phosphate <=> dTDP-glucose. dTTP + D-Glucose 1-phosphate <=> Diphosphate + dTDP-glucose (R02328, EC 2.7.7.24). Catalysed by glucose-1-phosphate thymidylyltransferase: rfbA (MT0348).
2) dTDP-glucose <=> dTDP-4-oxo-6-deoxy-D-glucose. dTDP-glucose <=> dTDP-4-oxo-6-deoxy-D-glucose + H2O (R06513, EC 4.2.1.46). Catalysed by dTDP-glucose 4,6-dehydratase: rfbB (MT3570).
3) dTDP-4-oxo-6-deoxy-D-glucose <=> dTDP-4-dehydro-beta-L-rhamnose (R06514, EC 5.1.3.13). Catalysed by dTDP-4-dehydrorhamnose 3,5-epimerase: strM (MT3571).
4) dTDP-4-dehydro-beta-L-rhamnose <=> dTDP-L-rhamnose. dTDP-L-rhamnose + NADP+ <=> dTDP-4-dehydro-beta-L-rhamnose + NADPH + H+ (R02777, EC 1.1.1.133). Catalysed by dTDP-4-dehydrorhamnose reductase: strL (MT3366).

Glycogen biosynthesis, glucose-1P => glycogen/starch (module M00854, complete in this genome)
1) D-Glucose 1-phosphate <=> UDP-glucose. Reaction R00289 (galU), as in step 3 of module M00549.
2) UDP-glucose <=> Amylose. UDP-glucose + Amylose <=> UDP + Amylose (R00292, EC 2.4.1.11). Catalysed by glycogen synthase: MT3116.
3) From the substrate of step 1: D-Glucose 1-phosphate <=> ADP-glucose. ATP + D-Glucose 1-phosphate <=> Diphosphate + ADP-glucose (R00948, EC 2.7.7.27). Catalysed by glucose-1-phosphate adenylyltransferase: glgC (MT1251).
4) ADP-glucose <=> Amylose. Reaction R02421. No gene is listed for this step.
5) Amylose <=> Starch (R02110, EC 2.4.1.18). Catalysed by 1,4-alpha-glucan branching enzyme: glgB (MT1368); 1,4-alpha-glucan branching enzyme: MT3115.

Lipoic acid biosynthesis, plants and bacteria, octanoyl-ACP => dihydrolipoyl-E2/H (module M00881, complete in this genome)
1) Octanoyl-[acp] <=> [Lipoyl-carrier protein E2]-N6-octanoyl-L-lysine. Octanoyl-[acp] + Lipoyl-carrier protein E2 <=> [Lipoyl-carrier protein E2]-N6-octanoyl-L-lysine + Acyl-carrier protein (R12427, EC 2.3.1.181). Catalysed by lipoyl(octanoyl) transferase: lipB (MT2274).
2) [Lipoyl-carrier protein E2]-N6-octanoyl-L-lysine <=> Enzyme N6-(dihydrolipoyl)lysine. [Lipoyl-carrier protein E2]-N6-octanoyl-L-lysine + [Fe-S] cluster scaffold protein carrying a [4Fe-4S]2+ cluster + 2 S-Adenosyl-L-methionine + 2 Reduced [2Fe-2S] ferredoxin + 8 H+ <=> Enzyme N6-(dihydrolipoyl)lysine + [Fe-S] cluster scaffold protein + 2 Hydrogen sulfide + 4 Fe2+ + 2 L-Methionine + 2 5'-Deoxyadenosine + 2 Oxidized [2Fe-2S] ferredoxin (R12423, EC 2.8.1.8). Catalysed by lipoyl synthase: lipA (MT2275).
3) From the substrate of step 1: Octanoyl-[acp] <=> [Glycine cleavage system H]-N6-octanoyl-L-lysine. Octanoyl-[acp] + Glycine cleavage system H <=> [Glycine cleavage system H]-N6-octanoyl-L-lysine + Acyl-carrier protein (R12428, EC 2.3.1.181). Catalysed by lipoyl(octanoyl) transferase: lipB.
4) [Glycine cleavage system H]-N6-octanoyl-L-lysine <=> Dihydrolipoylprotein. [Glycine cleavage system H]-N6-octanoyl-L-lysine + [Fe-S] cluster scaffold protein carrying a [4Fe-4S]2+ cluster + 2 S-Adenosyl-L-methionine + 2 Reduced [2Fe-2S] ferredoxin + 8 H+ <=> Dihydrolipoylprotein + [Fe-S] cluster scaffold protein + 2 Hydrogen sulfide + 4 Fe2+ + 2 L-Methionine + 2 5'-Deoxyadenosine + 2 Oxidized [2Fe-2S] ferredoxin (R12424, EC 2.8.1.8). Catalysed by lipoyl synthase: lipA.

Serine biosynthesis, glycerate-3P => serine (module M00020, complete in this genome)
1) 3-Phospho-D-glycerate <=> 3-Phosphonooxypyruvate. 3-Phospho-D-glycerate + NAD+ <=> 3-Phosphonooxypyruvate + NADH + H+ (R01513, EC 1.1.1.95). Catalysed by D-3-phosphoglycerate dehydrogenase / 2-oxoglutarate reductase: MT0753, serA (MT3074).
2) 3-Phosphonooxypyruvate <=> O-Phospho-L-serine. O-Phospho-L-serine + 2-Oxoglutarate <=> 3-Phosphonooxypyruvate + L-Glutamate (R04173, EC 2.6.1.52). Catalysed by phosphoserine aminotransferase: MT0907.
3) O-Phospho-L-serine <=> L-Serine. O-Phospho-L-serine + H2O <=> L-Serine + Orthophosphate (R00582, EC 3.1.3.3). Catalysed by phosphoserine phosphatase: serB (MT3127).

C10-C20 isoprenoid biosynthesis, bacteria (module M00364, complete in this genome)
1) Dimethylallyl diphosphate + Isopentenyl diphosphate <=> Geranyl diphosphate. Dimethylallyl diphosphate + Isopentenyl diphosphate <=> Diphosphate + Geranyl diphosphate (R01658, EC 2.5.1.1). Catalysed by geranylgeranyl diphosphate synthase, type I: MT2229, MT3491, MT3506.
2) Geranyl diphosphate + Isopentenyl diphosphate <=> trans,trans-Farnesyl diphosphate. Geranyl diphosphate + Isopentenyl diphosphate <=> Diphosphate + trans,trans-Farnesyl diphosphate (R02003, EC 2.5.1.10). Catalysed by geranylgeranyl diphosphate synthase, type I: MT2229, MT3491, MT3506.
3) trans,trans-Farnesyl diphosphate + Isopentenyl diphosphate <=> Geranylgeranyl diphosphate. trans,trans-Farnesyl diphosphate + Isopentenyl diphosphate <=> Diphosphate + Geranylgeranyl diphosphate (R02061, EC 2.5.1.29). Catalysed by geranylgeranyl diphosphate synthase, type I: MT2229, MT3491, MT3506.

Proline biosynthesis, glutamate => proline (module M00015, complete in this genome)
1) L-Glutamate <=> L-Glutamyl 5-phosphate. ATP + L-Glutamate <=> ADP + L-Glutamyl 5-phosphate (R00239, EC 2.7.2.11). Catalysed by glutamate 5-kinase: proB (MT2515).
2) L-Glutamyl 5-phosphate <=> L-Glutamate 5-semialdehyde. L-Glutamate 5-semialdehyde + Orthophosphate + NADP+ <=> L-Glutamyl 5-phosphate + NADPH + H+ (R03313, EC 1.2.1.41). Catalysed by glutamate-5-semialdehyde dehydrogenase: proA (MT2500).
3) L-Glutamate 5-semialdehyde <=> (S)-1-Pyrroline-5-carboxylate. L-Glutamate 5-semialdehyde <=> (S)-1-Pyrroline-5-carboxylate + H2O (R03314). Non-enzymatic.
4) (S)-1-Pyrroline-5-carboxylate <=> L-Proline. L-Proline + NADP+ <=> (S)-1-Pyrroline-5-carboxylate + NADPH + H+ (R01251, EC 1.5.1.2). Catalysed by pyrroline-5-carboxylate reductase: proC (MT0520).

Acylglycerol degradation (module M00098, complete in this genome)
1) Triacylglycerol <=> 1,2-Diacyl-sn-glycerol. Triacylglycerol + H2O <=> 1,2-Diacyl-sn-glycerol + Fatty acid (R02250, EC 3.1.1.3). Catalysed by triacylglycerol lipase: MT3181.
2) 1,2-Diacyl-sn-glycerol <=> 1-Acylglycerol. 1,2-Diacyl-sn-glycerol + H2O <=> 1-Acylglycerol + Fatty acid (R02687, EC 3.1.1.3). Catalysed by triacylglycerol lipase: MT3181.
3) 1-Acylglycerol <=> Glycerol. 1-Acylglycerol + H2O <=> Glycerol + Fatty acid (R01351, EC 3.1.1.23). Catalysed by acylglycerol lipase: MT0192.

Propanoyl-CoA metabolism, propanoyl-CoA => succinyl-CoA (module M00741, complete in this genome)
1) Propanoyl-CoA <=> (S)-Methylmalonyl-CoA. ATP + Propanoyl-CoA + HCO3- <=> ADP + Orthophosphate + (S)-Methylmalonyl-CoA (R01859, EC 6.4.1.3). Catalysed by propionyl-CoA carboxylase alpha subunit: bccA-1 (MT1001); acetyl-CoA/propionyl-CoA/long-chain acyl-CoA carboxylase, biotin carboxylase, biotin carboxyl carrier protein: bccA-3; acetyl-CoA/propionyl-CoA carboxylase carboxyl transferase subunit: pccB-2; propionyl-CoA/long-chain acyl-CoA carboxylase carboxyl transferase subunit: pccB-4; acyl-CoA carboxylase epsilon subunit: MT3380.
2) (S)-Methylmalonyl-CoA <=> (R)-Methylmalonyl-CoA. (R)-Methylmalonyl-CoA <=> (S)-Methylmalonyl-CoA (R02765, EC 5.1.99.1). Catalysed by methylmalonyl-CoA/ethylmalonyl-CoA epimerase: MT1364.
3) (R)-Methylmalonyl-CoA <=> Succinyl-CoA (R00833, EC 5.4.99.2). Catalysed by methylmalonyl-CoA mutase: mutA (MT1539), mutB (MT1540).

Pyruvate oxidation, pyruvate => acetyl-CoA (module M00307, complete in this genome)
1) Pyruvate + Thiamin diphosphate => 2-(alpha-Hydroxyethyl)thiamine diphosphate. Pyruvate + Thiamin diphosphate <=> 2-(alpha-Hydroxyethyl)thiamine diphosphate + CO2 (R00014, EC 1.2.4.1, 2.2.1.6). Catalysed by pyruvate dehydrogenase E1 component: aceE (MT2301); acetolactate synthase I/II/III large subunit: ilvB, MT3576; acetolactate synthase I/III small subunit: ilvN.
2) 2-(alpha-Hydroxyethyl)thiamine diphosphate + Enzyme N6-(lipoyl)lysine <=> [Dihydrolipoyllysine-residue acetyltransferase] S-acetyldihydrolipoyllysine + Thiamin diphosphate (R03270, EC 1.2.4.1). Catalysed by pyruvate dehydrogenase E1 component: aceE.
3) [Dihydrolipoyllysine-residue acetyltransferase] S-acetyldihydrolipoyllysine => Acetyl-CoA + Enzyme N6-(dihydrolipoyl)lysine. Acetyl-CoA + Enzyme N6-(dihydrolipoyl)lysine <=> CoA + [Dihydrolipoyllysine-residue acetyltransferase] S-acetyldihydrolipoyllysine (R02569, EC 2.3.1.12). Catalysed by pyruvate dehydrogenase E2 component (dihydrolipoyllysine-residue acetyltransferase): MT2272.
  Alternative to steps 1-3: Pyruvate <=> Acetyl-CoA. Pyruvate + CoA + NAD+ <=> Acetyl-CoA + CO2 + NADH + H+ (R00209, EC 1.2.1.104). Catalysed by pyruvate dehydrogenase E1 component: aceE; dihydrolipoyl dehydrogenase: lpdA-1; pyruvate dehydrogenase E2 component (dihydrolipoyllysine-residue acetyltransferase): MT2272. Alternatively: 2 Reduced ferredoxin + Acetyl-CoA + CO2 + 2 H+ <=> 2 Oxidized ferredoxin + Pyruvate + CoA (R01196, EC 1.2.7.11). Catalysed by 2-oxoglutarate/2-oxoacid ferredoxin oxidoreductase subunit alpha: MT2530; 2-oxoglutarate/2-oxoacid ferredoxin oxidoreductase subunit beta: MT2529.
4) Enzyme N6-(dihydrolipoyl)lysine <=> Enzyme N6-(lipoyl)lysine. Reaction R07618 (lpdA-1), as in step 6 of module M00009.

Phosphatidylethanolamine (PE) biosynthesis, PA => PS => PE (module M00093, complete in this genome)
1) Phosphatidate <=> CDP-diacylglycerol. CTP + Phosphatidate <=> Diphosphate + CDP-diacylglycerol (R01799, EC 2.7.7.41). Catalysed by phosphatidate cytidylyltransferase: MT2948.
2) CDP-diacylglycerol <=> Phosphatidylserine. CDP-diacylglycerol + L-Serine <=> CMP + Phosphatidylserine (R01800, EC 2.7.8.8). Catalysed by CDP-diacylglycerol---serine O-phosphatidyltransferase: pssA (MT0452).
3) Phosphatidylserine <=> Phosphatidylethanolamine. Phosphatidylserine <=> Phosphatidylethanolamine + CO2 (R02055, EC 4.1.1.65). Catalysed by phosphatidylserine decarboxylase: MT0453.

GDP-Man biosynthesis, Fru-6P => GDP-Man (module M01000, complete in this genome)
1) D-Fructose 6-phosphate <=> D-Mannose 6-phosphate. D-Mannose 6-phosphate <=> D-Fructose 6-phosphate (R00772, EC 5.3.1.8). Catalysed by mannose-6-phosphate isomerase: manA (MT3353).
2) D-Mannose 6-phosphate <=> D-Mannose 1-phosphate (R01818, EC 5.4.2.8). Catalysed by phosphomannomutase: manB-1 (MT3355), manB-2 (MT3407).
3) D-Mannose 1-phosphate <=> GDP-mannose. GTP + D-Mannose 1-phosphate <=> Diphosphate + GDP-mannose (R00885, EC 2.7.7.13). Catalysed by mannose-1-phosphate guanylyltransferase: mpg1 (MT3364).

GDP-D-Rha biosynthesis, GDP-Man => GDP-D-Rha (module M01018, complete in this genome)
1) GDP-mannose <=> GDP-4-dehydro-6-deoxy-D-mannose. GDP-mannose <=> GDP-4-dehydro-6-deoxy-D-mannose + H2O (R00888, EC 4.2.1.47). Catalysed by GDPmannose 4,6-dehydratase: gmd (MT1561).
2) GDP-4-dehydro-6-deoxy-D-mannose <=> GDP-6-deoxy-D-mannose. GDP-6-deoxy-D-mannose + NAD+ <=> GDP-4-dehydro-6-deoxy-D-mannose + NADH + H+ (R03397, EC 1.1.1.281). Catalysed by GDP-4-dehydro-6-deoxy-D-mannose reductase: MT0121. Alternatively: GDP-6-deoxy-D-mannose + NADP+ <=> GDP-4-dehydro-6-deoxy-D-mannose + NADPH + H+ (R03399, EC 1.1.1.281). Catalysed by GDP-4-dehydro-6-deoxy-D-mannose reductase: MT0121.

Cysteine biosynthesis, serine => cysteine (module M00021, complete in this genome)
1) L-Serine <=> O-Acetyl-L-serine. L-Serine + Acetyl-CoA <=> O-Acetyl-L-serine + CoA (R00586, EC 2.3.1.30). Catalysed by serine O-acetyltransferase: MT2398.
2) O-Acetyl-L-serine + Hydrogen sulfide <=> L-Cysteine. O-Acetyl-L-serine + Hydrogen sulfide <=> L-Cysteine + Acetate (R00897, EC 2.5.1.47). Catalysed by cysteine synthase: cysK (MT2397), MT3786.

Phosphate acetyltransferase-acetate kinase pathway, acetyl-CoA => acetate (module M00579, complete in this genome)
1) Acetyl-CoA <=> Acetyl phosphate. Acetyl-CoA + Orthophosphate <=> CoA + Acetyl phosphate (R00230, EC 2.3.1.8). Catalysed by phosphate acetyltransferase: pta (MT0421).
2) Acetyl phosphate <=> Acetate. ATP + Acetate <=> ADP + Acetyl phosphate (R00315, EC 2.7.2.1). Catalysed by acetate kinase: ackA (MT0422).

Proline degradation, proline => glutamate (module M00970, complete in this genome)
1) L-Proline <=> (S)-1-Pyrroline-5-carboxylate. L-Proline + Quinone <=> (S)-1-Pyrroline-5-carboxylate + Hydroquinone (R01253, EC 1.5.5.2). Catalysed by proline dehydrogenase: MT1225.
2) (S)-1-Pyrroline-5-carboxylate <=> L-Glutamate 5-semialdehyde. L-Glutamate 5-semialdehyde <=> (S)-1-Pyrroline-5-carboxylate + H2O (R03314). Non-enzymatic.
3) L-Glutamate 5-semialdehyde <=> L-Glutamate. L-Glutamate 5-semialdehyde + NADP+ + H2O <=> L-Glutamate + NADPH + H+ (R13148, EC 1.2.1.88). Catalysed by 1-pyrroline-5-carboxylate dehydrogenase: pruA (MT1224).

UDP-Galf biosynthesis, UDP-Glc => UDP-Galf (module M01004, complete in this genome)
1) UDP-glucose <=> UDP-alpha-D-galactose (R00291, EC 5.1.3.2). Catalysed by UDP-glucose 4-epimerase: MT0522, MT3736.
2) UDP-alpha-D-galactose <=> UDP-alpha-D-galactofuranose (R00505, EC 5.4.99.9). Catalysed by UDP-galactopyranose mutase: glf (MT3916).

Tetrahydrofolate biosynthesis, GTP => THF (module M00126, partly present)
1) GTP <=> Formamidopyrimidine nucleoside triphosphate. GTP + H2O <=> Formamidopyrimidine nucleoside triphosphate (R00428, EC 3.5.4.16). Catalysed by GTP cyclohydrolase IA: folE (MT3713).
2) Formamidopyrimidine nucleoside triphosphate <=> 2,5-Diaminopyrimidine nucleoside triphosphate. Formamidopyrimidine nucleoside triphosphate + H2O <=> 2,5-Diaminopyrimidine nucleoside triphosphate + Formate (R05046, EC 3.5.4.16). Catalysed by GTP cyclohydrolase IA: folE.
3) 2,5-Diaminopyrimidine nucleoside triphosphate <=> 2,5-Diamino-6-(5'-triphosphoryl-3',4'-trihydroxy-2'-oxopentyl)-amino-4-oxopyrimidine (R05048, EC 3.5.4.16). Catalysed by GTP cyclohydrolase IA: folE.
4) 2,5-Diamino-6-(5'-triphosphoryl-3',4'-trihydroxy-2'-oxopentyl)-amino-4-oxopyrimidine <=> 7,8-Dihydroneopterin 3'-triphosphate. 7,8-Dihydroneopterin 3'-triphosphate + H2O <=> 2,5-Diamino-6-(5'-triphosphoryl-3',4'-trihydroxy-2'-oxopentyl)-amino-4-oxopyrimidine (R04639, EC 3.5.4.16). Catalysed by GTP cyclohydrolase IA: folE.
5) 7,8-Dihydroneopterin 3'-triphosphate <=> Dihydroneopterin phosphate. Reaction R04638. No gene is listed for this step.
6) Dihydroneopterin phosphate <=> 7,8-Dihydroneopterin. Reaction R04621. No gene is listed for this step.
7) 7,8-Dihydroneopterin <=> 6-(Hydroxymethyl)-7,8-dihydropterin. 7,8-Dihydroneopterin <=> Glycolaldehyde + 6-(Hydroxymethyl)-7,8-dihydropterin (R03504, EC 4.1.2.25). Catalysed by 7,8-dihydroneopterin aldolase/epimerase/oxygenase: folB (MT3712.1).
8) 6-(Hydroxymethyl)-7,8-dihydropterin <=> 6-Hydroxymethyl-7,8-dihydropterin diphosphate. ATP + 6-(Hydroxymethyl)-7,8-dihydropterin <=> AMP + 6-Hydroxymethyl-7,8-dihydropterin diphosphate (R03503, EC 2.7.6.3). Catalysed by 2-amino-4-hydroxy-6-hydroxymethyldihydropteridine diphosphokinase: folK (MT3711).
9) From the product of step 7: 6-(Hydroxymethyl)-7,8-dihydropterin <=> Dihydropteroate. 6-(Hydroxymethyl)-7,8-dihydropterin + 4-Aminobenzoate <=> Dihydropteroate + H2O (R03066, EC 2.5.1.15). Catalysed by dihydropteroate synthase: folP-1 (MT1245), folP-2 (MT3712).
10) From the product of step 8: 6-Hydroxymethyl-7,8-dihydropterin diphosphate <=> Dihydropteroate. 6-Hydroxymethyl-7,8-dihydropterin diphosphate + 4-Aminobenzoate <=> Diphosphate + Dihydropteroate (R03067, EC 2.5.1.15). Catalysed by dihydropteroate synthase: folP-1, folP-2.
11) Dihydropteroate <=> Dihydrofolate. ATP + Dihydropteroate + L-Glutamate <=> ADP + Orthophosphate + Dihydrofolate (R02237, EC 6.3.2.12, 6.3.2.17). Catalysed by dihydrofolate synthase / folylpolyglutamate synthase: folC (MT2523).
12) Dihydrofolate <=> Tetrahydrofolate. Tetrahydrofolate + NAD+ <=> Dihydrofolate + NADH + H+ (R00936, EC 1.5.1.3). Catalysed by dihydrofolate reductase: folA (MT2833). Alternatively: Tetrahydrofolate + NADP+ <=> Dihydrofolate + NADPH + H+ (R00939, EC 1.5.1.3). Catalysed by dihydrofolate reductase: folA.

Reductive citrate cycle (Arnon-Buchanan cycle) (module M00173, partly present)
1) Acetyl-CoA <=> Pyruvate. Reaction R01196 (MT2530, MT2529), as in the alternative to steps 1-3 of module M00307.
2) Pyruvate <=> Phosphoenolpyruvate. ATP + Pyruvate + Orthophosphate <=> AMP + Phosphoenolpyruvate + Diphosphate (R00206, EC 2.7.9.1). Catalysed by pyruvate, orthophosphate dikinase: MT1159.
3) Phosphoenolpyruvate <=> Oxaloacetate. Reaction R00345. No gene is listed for this step.
  Alternative to steps 2-3: Pyruvate <=> Oxaloacetate. ATP + Pyruvate + HCO3- <=> ADP + Orthophosphate + Oxaloacetate (R00344, EC 6.4.1.1). Catalysed by pyruvate carboxylase: pca (MT3045).
4) Oxaloacetate <=> (S)-Malate. Reaction R00342 (mdh), as in step 10 of module M00009.
5) (S)-Malate <=> Fumarate. Reaction R01082 (fum), as in step 9 of module M00009.
6) Fumarate <=> Succinate. Reaction R02164 (MT0262, sdhA, MT0261, sdhB, sdhC, sdhD, frdA, frdB, frdC, frdD), as in step 8 of module M00009.
7) Succinate <=> Succinyl-CoA. Reaction R00405 (sucD, sucC), as in step 7 of module M00009.
8) Succinyl-CoA <=> 2-Oxoglutarate. Reaction R01197 (MT2530, MT2529), as in the alternative to steps 4-5 of module M00009.
9) 2-Oxoglutarate <=> Isocitrate. Reaction R00267 (icd-1, icd-2), as in step 3 of module M00009.
10) Isocitrate <=> cis-Aconitate. Reaction R01900 (acnA), as in step 2 of module M00009.
11) cis-Aconitate <=> Citrate. Reaction R01325 (acnA), as in step 2 of module M00009.
12) Citrate <=> (3S)-Citryl-CoA. Reaction R01322. No gene is listed for this step.
13) (3S)-Citryl-CoA <=> Oxaloacetate + Acetyl-CoA. Reaction R00354. No gene is listed for this step.

Cobalamin biosynthesis, aerobic, uroporphyrinogen III => precorrin 2 => cobyrinate a,c-diamide (module M00925, partly present)
1) Uroporphyrinogen III <=> Precorrin 2. Reaction R03194 (cysG, MT0532), as in step 6 of module M00846.
2) Precorrin 2 <=> Precorrin 3A. S-Adenosyl-L-methionine + Precorrin 2 <=> S-Adenosyl-L-homocysteine + Precorrin 3A + H+ (R03948, EC 2.1.1.130). Catalysed by precorrin-2 C20-methyltransferase / precorrin-3B C17-methyltransferase: cobIJ (MT2126).
3) Precorrin 3A <=> Precorrin 3B. Precorrin 3A + Oxygen + NADH + H+ <=> Precorrin 3B + NAD+ + H2O (R05217, EC 1.14.13.83). Catalysed by precorrin-3B synthase: MT2124.
4) Precorrin 3B <=> Precorrin 4. S-Adenosyl-L-methionine + Precorrin 3B <=> S-Adenosyl-L-homocysteine + Precorrin 4 (R05180, EC 2.1.1.131). Catalysed by precorrin-2 C20-methyltransferase / precorrin-3B C17-methyltransferase: cobIJ.
5) Precorrin 4 <=> Precorrin 5. S-Adenosyl-L-methionine + Precorrin 4 <=> S-Adenosyl-L-homocysteine + Precorrin 5 (R05181, EC 2.1.1.133). Catalysed by precorrin-4/cobalt-precorrin-4 C11-methyltransferase: cobM (MT2131).
6) Precorrin 5 <=> Precorrin 6X. Reaction R05219. No gene is listed for this step.
